One subsystem of rbc (FBA) (matthiaskoenig/sbmlutils), a genome-scale metabolic model of Homo sapiens: 4 reactions and 1 gene.

1. Fatty acid  CoA ligase  hexadecanoate, EC 6.2.1.3
   ATP + CoA + Hexadecanoate (n-C16:0) ⇌ AMP + Palmitoyl-CoA (n-C16:0CoA) + Diphosphate  (cytosol)
   Genes: Acsl1_AT1

2. Fatty acid  CoA ligase  octadecenoate
   ATP + CoA + Octadecenoate (n-C18:1) ⇌ AMP + Octadecenoyl-CoA (n-C18:1CoA) + Diphosphate  (cytosol)
   Genes: Acsl1_AT1

3. Linoleic acid:CoA ligase (AMP-forming), EC 6.2.1.3
   ATP + CoA + Lnlc c ⇌ AMP + Lnlccoa c + Diphosphate  (cytosol)
   Genes: Acsl1_AT1

4. Carnitine transferase
   CoA + Lnlccrn c → L-Carnitine + Lnlccoa c  (cytosol)
   Genes: Acsl1_AT1

Subsystem: Fatty acid activation